Organism: Rattus norvegicus
Category: Metabolic

Description:
A triglyceride (TG, triacylglycerol, TAG, or triacylglyceride) is an ester derived from glycerol and three fatty acids. Triglycerides are the main constituents of body fat in humans and other animals, as well as vegetable fat. They are also present in the blood to enable the bidirectional transference of adipose fat and blood glucose from the liver, and are a major component of human skin oils (Wikipedia). De novo biosynthesis of triglycerides is also known as the phosphatidic acid pathway, and it is mainly associated with the liver and adipose tissue. All membrane-localized enzymes are coloured dark green in the image. First, dihydroxyacetone phosphate (or glycerone phosphate) from glycolysis is used by the cytosolic enzyme glycerol-3-phosphate dehydrogenase [NAD(+)] to synthesize sn-glycerol 3-phosphate. Second, the mitochondrial outer membrane enzyme glycerol-3-phosphate acyltransferase esterifies an acyl-group to the sn-1 position of sn-glycerol 3-phosphate to form 1-acyl-sn-glycerol 3-phosphate (lysophosphatidic acid or LPA). The next three steps are localized to the endoplasmic reticulum membrane. The enzyme 1-acyl-sn-glycerol-3-phosphate acyltransferase converts LPA into phosphatidic acid (1,2-diacyl-sn-glycerol 3-phosphate) by esterifying an acyl-group to the sn-2 position of the glycerol backbone. Next, magnesium-dependent phosphatidate phosphatase catalyzes the conversion of phosphatidic acid into diacylglycerol. Last, the enzyme diacylglycerol O-acyltransferase synthesizes triacylglycerol from diacylglycerol and a fatty acyl-CoA.

Proteins:
Glycerol-3-phosphate dehydrogenase [NAD(+)] (Gpd1l, D3ZAP9); Glycerol-3-phosphate acyltransferase 2, mitochondrial (Gpat2, D3ZI76); 1-acylglycerol-3-phosphate O-acyltransferase 1; Lipin 2; Diacylglycerol O-acyltransferase 1 (Dgat1, Q9ERM3)

Metabolites:
Coenzyme A; DG(20:0/14:0/0:0); Dihydroxyacetone phosphate; Eicosanoyl-CoA; Glycerol 3-phosphate; Hydrogen Ion; Isohexadecanoyl-CoA; LPA(20:0/0:0); NAD; NADH; PA(20:0/14:0); Phosphate; TG(20:0/14:0/i-16:0); Tetradecanoyl-CoA; Water

Steps:
1. NADH + Dihydroxyacetone phosphate + Hydrogen Ion => NAD + Glycerol 3-phosphate; enzyme: Glycerol-3-phosphate dehydrogenase [NAD(+)], cytoplasmic (Gpd1l)
2. Eicosanoyl-CoA + Glycerol 3-phosphate => Coenzyme A + LPA(20:0/0:0); enzyme: Glycerol-3-phosphate acyltransferase 2, mitochondrial (Gpat2)
3. Transport: LPA(20:0/0:0) [Mitochondrial Outer Membrane] => LPA(20:0/0:0) [Endoplasmic Reticulum Membrane]
4. LPA(20:0/0:0) + Tetradecanoyl-CoA => Coenzyme A + PA(20:0/14:0); enzyme: 1-acylglycerol-3-phosphate O-acyltransferase 1
5. Water + PA(20:0/14:0) => DG(20:0/14:0/0:0) + Phosphate; enzyme: Lipin 2
6. Isohexadecanoyl-CoA + DG(20:0/14:0/0:0) => Coenzyme A + TG(20:0/14:0/i-16:0); enzyme: Diacylglycerol O-acyltransferase (Dgat1)

Linked pathways:
Glycolysis via Dihydroxyacetone phosphate

Pathway: De Novo Triacylglycerol Biosynthesis TG(20:0/14:0/i-16:0) (SMP0105422, PW106463)